One subsystem of EMBL GEMs Clostridium scindens ATCC 35704, a genome-scale metabolic model of Clostridium scindens ATCC 35704: 5 reactions and 1 gene.
The model file names no subsystems; reactions are grouped by the subsystem or pathway that their identifiers have in BiGG, VMH, KEGG or MetaCyc, so a group may be only a fragment of its pathway.

1. Dehydroshikimate dehydratase, EC 4.2.1.118
   3-Dehydroshikimate → H2O + 3,4-Dihydroxybenzoate  (cytosol)

2. Protocatechuate 3 4 dioxygenase, EC 1.13.11.3
   O2 + 3,4-Dihydroxybenzoate → 2 H+ + Cis,cis-Butadiene-1,2,4-tricarboxylate  (cytosol)

3. MUCCY kt, EC 5.5.1.2
   H+ + Cis,cis-Butadiene-1,2,4-tricarboxylate → 4-Carboxymuconolactone  (cytosol)

4. 4CMLCL kt, EC 4.1.1.44
   H+ + 4-Carboxymuconolactone → CO2 + 5-Oxo-4,5-dihydrofuran-2-acetate  (cytosol)

5. 3-oxoadipate enol-lactone hydrolase, EC 3.1.1.24
   H2O + 5-Oxo-4,5-dihydrofuran-2-acetate → H+ + 3-Oxoadipate  (cytosol)
   Genes: pepI [WP_004608203_1]

Subsystem: Aromatic Compounds Degradation, B Ketoadipate pathway